Cardiolipin Biosynthesis CL(14:1(9Z)/15:0/15:1(9Z)/20:0) (SMP0009895, PW010753)

Organism: Saccharomyces cerevisiae
Category: Metabolic

Description
The biosynthesis of cardiolipin (CL) begins in the endoplasmic reticulum. Glycerone phosphate interacts with an NADPH resulting in the release of NADP and glycerol 3-phosphate. Glycerol 3-phosphate reacts with glycerol-3-phosphate O-acyltransferase resulting in the release of 1-acyl-sn-glycerol 3-phosphate (lysophosphatidic acid or LysoPA). The resulting compound reacts with an acyl-CoA via lysophosphatidate acyltransferase, resulting in the release of a phosphatidic acid (PA or 1,2-diacyl-sn-glycerol 3-phosphate). Phosphatidic acid is transported to the mitochondrial outer membrane. Once in, it gets transported into the mitochondrial inner membrane. The phosphatidic acid reacts with cytidine triphosphate through a phosphatidate cytidyltransferase resulting in the release of a CDP-diacylglycerol (CDP-DG). The resulting compound reacts with a glycerol 3-phosphate through a CDP-diacylglycerol-glycerol-3-phosphate 3-phosphatidyltransferase resulting in the release of cytidine monophosphate and phosphatidylglycerophosphate (PGP). PGP reacts with phosphatidylglycerophosphatase GEP4 resulting in the release of phosphatidylglycerol (PG). PG reacts with a CDP-DG through a cardiolipin synthase resulting in the release of CL and cytidine monophosphate. Cardiolipin remodelling begins with the removal of an acyl chain to form 1-monolysocardiolipin (1-MLCL) via the lipase Cld1p. This is followed by the enzyme Taz1p transferring an acyl chain from a phospholipid (e.g. phosphatidylcholine) to reform cardiolipin.

Reactions
1. Hydrogen Ion + Glycerone phosphate + NADPH => NADP + Glycerol 3-phosphate
2. (2E)-Hexadecenoyl-CoA + Glycerol 3-phosphate => Coenzyme A + 1-palmitoylglycerol 3-phosphate; catalyst: Glycerol-3-phosphate O-acyltransferase (GPT2, SCT1)
3. Palmityl-CoA + 1-palmitoylglycerol 3-phosphate => Coenzyme A + PA(14:1(9Z)/15:0); catalyst: oleoyl-CoA: lysophosphatidate acyltransferase (LOA1, ALE1, TGL4, SLC1, TGL5)
4. Transport: PA(14:1(9Z)/15:0) [Endoplasmic Reticulum] => PA(14:1(9Z)/15:0) [Mitochondrial Outer Membrane]; transporter: ERMES COMPLEX (MMM1, MDM12, MDM10, MDM34)
5. Transport: PA(14:1(9Z)/15:0) [Mitochondrial Outer Membrane] => PA(14:1(9Z)/15:0) [Inner Membrane]; transporter: Ups1/Mdm35p heterodimer (UPS1, MDM35)
6. Cytidine triphosphate + Hydrogen Ion + PA(14:1(9Z)/15:0) => CDP-DG(14:1(9Z)/15:0) + Pyrophosphate; catalyst: Phosphatidate cytidylyltransferase (CDS1, TAM41); EC 2.7.7.41
7. CDP-DG(14:1(9Z)/15:0) + Glycerol 3-phosphate => Cytidine monophosphate + PGP(16:0/16:0) + Hydrogen Ion; catalyst: CDP-diacylglycerol--glycerol-3-phosphate 3-phosphatidyltransferase (PGS1); EC 2.7.8.5
8. Water + PGP(16:0/16:0) => PG(16:0/16:0) + Phosphate; catalyst: Phosphatidylglycerophosphatase GEP4, mitochondrial (GEP4); EC 3.1.3.27
9. PG(16:0/16:0) + CDP-DG(15:1(9Z)/20:0) => Cytidine monophosphate + CL(14:1(9Z)/15:0/15:1(9Z)/20:0) + Hydrogen Ion; catalyst: Cardiolipin synthase (CMP-forming) (CRD1); EC 2.7.8.41
10. CL(14:1(9Z)/15:0/15:1(9Z)/20:0) => CL(14:1(9Z)/15:0/15:1(9Z)/20:0) (the change is not specified)
11. CL(14:1(9Z)/15:0/15:1(9Z)/20:0) => 1-MLCL(0:0/14:1(9Z)/15:0/15:1(9Z)); catalyst: lipase Cldp1 (CENPK1137D_3078)
12. 1-MLCL(0:0/14:1(9Z)/15:0/15:1(9Z)) => 2-MLCL(14:1(9Z)/15:0/15:1(9Z)/0:0)
13. 2-MLCL(14:1(9Z)/15:0/15:1(9Z)/0:0) => 2-MLCL(14:1(9Z)/15:0/15:1(9Z)/0:0) (the change is not specified)
14. 2-MLCL(14:1(9Z)/15:0/15:1(9Z)/0:0) => CL(14:1(9Z)/15:0/15:1(9Z)/20:0); catalyst: transacylase Taz1p (CENPK1137D_1833)

Proteins
Glycerol-3-phosphate O-acyltransferase 2 (GPT2, P36148); Glycerol-3-phosphate O-acyltransferase 1 (SCT1, P32784); acyl-CoA:lyso-phospholipid acyltransferase (ALE1, Q08548); Probable 1-acyl-sn-glycerol-3-phosphate acyltransferase (SLC1, P33333); Lipase 4 (TGL4, P36165); Lysophosphatidic acid:oleoyl-CoA acyltransferase 1 (LOA1, Q06508); Lipase 5 (TGL5, Q12043); CDP-diacylglycerol--glycerol-3-phosphate 3-phosphatidyltransferase (PGS1, P25578); Phosphatidate cytidylyltransferase, mitochondrial (TAM41, P53230); Phosphatidylglycerophosphatase GEP4, mitochondrial (GEP4, P38812); Protein UPS1, mitochondrial (UPS1, Q05776); Mitochondrial distribution and morphology protein 34 (MDM34, P53083); Phosphatidate cytidylyltransferase (CDS1, P38221); Mitochondrial distribution and morphology protein 35 (MDM35, O60200); Maintenance of mitochondrial morphology protein 1 (MMM1, P41800); Mitochondrial distribution and morphology protein 10 (MDM10, P18409); Mitochondrial distribution and morphology protein 12 (MDM12, Q92328); Cardiolipin synthase (CMP-forming) (CRD1, Q07560); lipase Cldp1 (CENPK1137D_3078, N1P9W4); transacylase Taz1p (CENPK1137D_1833, N1NWI7)

Metabolites
(2E)-Hexadecenoyl-CoA; 1-MLCL(0:0/14:1(9Z)/15:0/15:1(9Z)); 1-palmitoylglycerol 3-phosphate; 2-MLCL(14:1(9Z)/15:0/15:1(9Z)/0:0); CDP-DG(14:1(9Z)/15:0); CDP-DG(15:1(9Z)/20:0); CL(14:1(9Z)/15:0/15:1(9Z)/20:0); Coenzyme A; Cytidine monophosphate; Cytidine triphosphate; Glycerol 3-phosphate; Glycerone phosphate; Hydrogen Ion; NADP; NADPH; PA(14:1(9Z)/15:0); PG(16:0/16:0); PGP(16:0/16:0); Palmityl-CoA; Phosphate; Pyrophosphate; Water